# Metabolic pathways - Bacillus subtilis subsp. subtilis OH 131.1 (part 4 of 8)
KEGG pathway bsus01100
Organism: Bacillus subtilis subsp. subtilis OH 131.1 (Prokaryotes > Bacteria > Bacilli > Bacillus)
The steps and any description are KEGG's general ones. This genome's genes are matched to them by orthology.

## Assimilatory nitrate reduction, nitrate => ammonia (module M00531, complete in this genome)
2) Nitrite <=> Ammonia. Ammonia + 3 NAD+ + 2 H2O <=> Nitrite + 3 NADH + 3 H+ (R00787, EC 1.7.1.4). Catalysed by nitrite reductase [NAD(P)H] small subunit: Q433_01970; nitrite reductase [NAD(P)H] large subunit: Q433_01975, Q433_01985. Alternatively: Ammonia + 3 NADP+ + 2 H2O <=> Nitrite + 3 NADPH + 3 H+ (R00789, EC 1.7.1.4). Catalysed by nitrite reductase [NAD(P)H] small subunit: Q433_01970; nitrite reductase [NAD(P)H] large subunit: Q433_01975, Q433_01985.

## Phosphatidylethanolamine (PE) biosynthesis, PA => PS => PE (module M00093, complete in this genome)
1) Phosphatidate <=> CDP-diacylglycerol. CTP + Phosphatidate <=> Diphosphate + CDP-diacylglycerol (R01799, EC 2.7.7.41). Catalysed by phosphatidate cytidylyltransferase: Q433_09430.
2) CDP-diacylglycerol <=> Phosphatidylserine. CDP-diacylglycerol + L-Serine <=> CMP + Phosphatidylserine (R01800, EC 2.7.8.8). Catalysed by CDP-diacylglycerol---serine O-phosphatidyltransferase: Q433_01400.
3) Phosphatidylserine <=> Phosphatidylethanolamine. Phosphatidylserine <=> Phosphatidylethanolamine + CO2 (R02055, EC 4.1.1.65). Catalysed by phosphatidylserine decarboxylase: Q433_01410.

## Arginine biosynthesis, ornithine => arginine (module M00844, complete in this genome)
1) Carbamoyl phosphate + L-Ornithine <=> L-Citrulline. Carbamoyl phosphate + L-Ornithine <=> Orthophosphate + L-Citrulline (R01398, EC 2.1.3.3). Catalysed by ornithine carbamoyltransferase: Q433_06355.
2) L-Citrulline + L-Aspartate <=> N-(L-Arginino)succinate. ATP + L-Citrulline + L-Aspartate <=> AMP + Diphosphate + N-(L-Arginino)succinate (R01954, EC 6.3.4.5). Catalysed by argininosuccinate synthase: Q433_15975.
3) N-(L-Arginino)succinate <=> L-Arginine + Fumarate. N-(L-Arginino)succinate <=> Fumarate + L-Arginine (R01086, EC 4.3.2.1). Catalysed by argininosuccinate lyase: Q433_15970.

## Kanosamine biosynthesis, glucose-6P => kanosamine (module M00877, complete in this genome)
1) D-Glucose 6-phosphate <=> 3-Dehydro-D-glucose 6-phosphate. D-Glucose 6-phosphate + NAD+ <=> 3-Dehydro-D-glucose 6-phosphate + NADH + H+ (R10519, EC 1.1.1.361). Catalysed by glucose-6-phosphate 3-dehydrogenase: Q433_05960.
2) 3-Dehydro-D-glucose 6-phosphate <=> Kanosamine 6-phosphate. Kanosamine 6-phosphate + 2-Oxoglutarate <=> 3-Dehydro-D-glucose 6-phosphate + L-Glutamate (R10698, EC 2.6.1.104). Catalysed by 3-dehydro-glucose-6-phosphate---glutamate transaminase: Q433_05970.
3) Kanosamine 6-phosphate <=> Kanosamine. Kanosamine 6-phosphate + H2O <=> Kanosamine + Orthophosphate (R10547, EC 3.1.3.92). Catalysed by kanosamine-6-phosphate phosphatase: Q433_05965.

## Lipoic acid biosynthesis, animals and bacteria, octanoyl-ACP => dihydrolipoyl-H => dihydrolipoyl-E2 (module M00883, complete in this genome)
1) Octanoyl-[acp] <=> [Glycine cleavage system H]-N6-octanoyl-L-lysine. Octanoyl-[acp] + Glycine cleavage system H <=> [Glycine cleavage system H]-N6-octanoyl-L-lysine + Acyl-carrier protein (R12428, EC 2.3.1.181). Catalysed by lipoyl(octanoyl) transferase: Q433_13420.
2) [Glycine cleavage system H]-N6-octanoyl-L-lysine <=> Dihydrolipoylprotein. [Glycine cleavage system H]-N6-octanoyl-L-lysine + [Fe-S] cluster scaffold protein carrying a [4Fe-4S]2+ cluster + 2 S-Adenosyl-L-methionine + 2 Reduced [2Fe-2S] ferredoxin + 8 H+ <=> Dihydrolipoylprotein + [Fe-S] cluster scaffold protein + 2 Hydrogen sulfide + 4 Fe2+ + 2 L-Methionine + 2 5'-Deoxyadenosine + 2 Oxidized [2Fe-2S] ferredoxin (R12424, EC 2.8.1.8). Catalysed by lipoyl synthase: Q433_17690.
3) Dihydrolipoylprotein <=> Enzyme N6-(dihydrolipoyl)lysine. Dihydrolipoylprotein + Lipoyl-carrier protein E2 <=> Glycine cleavage system H + Enzyme N6-(dihydrolipoyl)lysine (R12432, EC 2.3.1.204). Catalysed by lipoyl-[GcvH]:protein N-lipoyltransferase: Q433_20735.

## Cysteine biosynthesis, serine => cysteine (module M00021, complete in this genome)
1) L-Serine <=> O-Acetyl-L-serine. L-Serine + Acetyl-CoA <=> O-Acetyl-L-serine + CoA (R00586, EC 2.3.1.30). Catalysed by serine O-acetyltransferase: Q433_00640.
2) O-Acetyl-L-serine + Hydrogen sulfide <=> L-Cysteine. O-Acetyl-L-serine + Hydrogen sulfide <=> L-Cysteine + Acetate (R00897, EC 2.5.1.47). Catalysed by cysteine synthase: Q433_00450, Q433_16265.

## GABA biosynthesis, eukaryotes, putrescine => GABA (module M00135, complete in this genome)
1) Putrescine <=> N-Acetylputrescine. Reaction R01156. No gene is listed for this step.
2) N-Acetylputrescine <=> N4-Acetylaminobutanal. N-Acetylputrescine + H2O + Oxygen <=> N4-Acetylaminobutanal + Ammonia + Hydrogen peroxide (R04025, EC 1.4.3.4). Catalysed by monoamine oxidase: Q433_11340.
3) N4-Acetylaminobutanal <=> 4-Acetamidobutanoate. N4-Acetylaminobutanal + NAD+ + H2O <=> 4-Acetamidobutanoate + NADH + H+ (R05050, EC 1.2.1.3). Catalysed by aldehyde dehydrogenase (NAD+): Q433_11500, Q433_20915, Q433_21395, Q433_22000.
4) 4-Acetamidobutanoate <=> 4-Aminobutanoate. Reaction R01987. No gene is listed for this step.

## Phosphate acetyltransferase-acetate kinase pathway, acetyl-CoA => acetate (module M00579, complete in this genome)
1) Acetyl-CoA <=> Acetyl phosphate. Acetyl-CoA + Orthophosphate <=> CoA + Acetyl phosphate (R00230, EC 2.3.1.8). Catalysed by phosphate acetyltransferase: eutD (Q433_20745).
2) Acetyl phosphate <=> Acetate. ATP + Acetate <=> ADP + Acetyl phosphate (R00315, EC 2.7.2.1). Catalysed by acetate kinase: Q433_15990.

## beta-Oxidation (module M00087, partly present)
1) Palmitoyl-CoA <=> trans-Hexadec-2-enoyl-CoA. Reaction R01279. No gene is listed for this step.
2) trans-Hexadec-2-enoyl-CoA <=> (S)-3-Hydroxyhexadecanoyl-CoA. (S)-3-Hydroxyhexadecanoyl-CoA <=> trans-Hexadec-2-enoyl-CoA + H2O (R04738, EC 4.2.1.17). Catalysed by enoyl-CoA hydratase: Q433_15440.
3) (S)-3-Hydroxyhexadecanoyl-CoA <=> 3-Oxopalmitoyl-CoA. (S)-3-Hydroxyhexadecanoyl-CoA + NAD+ <=> 3-Oxopalmitoyl-CoA + NADH + H+ (R04737, EC 1.1.1.35). Catalysed by 3-hydroxyacyl-CoA dehydrogenase: Q433_17985.
4) 3-Oxopalmitoyl-CoA <=> Tetradecanoyl-CoA + Acetyl-CoA. Tetradecanoyl-CoA + Acetyl-CoA <=> CoA + 3-Oxopalmitoyl-CoA (R03991, EC 2.3.1.16). Catalysed by acetyl-CoA acyltransferase: Q433_17980.
5) Tetradecanoyl-CoA <=> trans-Tetradec-2-enoyl-CoA. Reaction R03990. No gene is listed for this step.
6) trans-Tetradec-2-enoyl-CoA <=> (S)-3-Hydroxytetradecanoyl-CoA. (S)-3-Hydroxytetradecanoyl-CoA <=> trans-Tetradec-2-enoyl-CoA + H2O (R04740, EC 4.2.1.17). Catalysed by enoyl-CoA hydratase: Q433_15440.
7) (S)-3-Hydroxytetradecanoyl-CoA <=> 3-Oxotetradecanoyl-CoA. (S)-3-Hydroxytetradecanoyl-CoA + NAD+ <=> 3-Oxotetradecanoyl-CoA + NADH (R04739, EC 1.1.1.35). Catalysed by 3-hydroxyacyl-CoA dehydrogenase: Q433_17985.
8) 3-Oxotetradecanoyl-CoA <=> Lauroyl-CoA + Acetyl-CoA. Lauroyl-CoA + Acetyl-CoA <=> CoA + 3-Oxotetradecanoyl-CoA (R03858, EC 2.3.1.16). Catalysed by acetyl-CoA acyltransferase: Q433_17980.
9) Lauroyl-CoA <=> 2-trans-Dodecenoyl-CoA. Reaction R03857. No gene is listed for this step.
10) 2-trans-Dodecenoyl-CoA <=> (S)-3-Hydroxydodecanoyl-CoA. (S)-3-Hydroxydodecanoyl-CoA <=> 2-trans-Dodecenoyl-CoA + H2O (R04170, EC 4.2.1.17). Catalysed by enoyl-CoA hydratase: Q433_15440.
11) (S)-3-Hydroxydodecanoyl-CoA <=> 3-Oxododecanoyl-CoA. (S)-3-Hydroxydodecanoyl-CoA + NAD+ <=> 3-Oxododecanoyl-CoA + NADH + H+ (R04741, EC 1.1.1.35). Catalysed by 3-hydroxyacyl-CoA dehydrogenase: Q433_17985.
12) 3-Oxododecanoyl-CoA <=> Decanoyl-CoA + Acetyl-CoA. Decanoyl-CoA + Acetyl-CoA <=> CoA + 3-Oxododecanoyl-CoA (R04742, EC 2.3.1.16). Catalysed by acetyl-CoA acyltransferase: Q433_17980.
13) Decanoyl-CoA <=> trans-Dec-2-enoyl-CoA. Reaction R04754. No gene is listed for this step.
14) trans-Dec-2-enoyl-CoA <=> (S)-Hydroxydecanoyl-CoA. (S)-Hydroxydecanoyl-CoA <=> trans-Dec-2-enoyl-CoA + H2O (R04744, EC 4.2.1.17). Catalysed by enoyl-CoA hydratase: Q433_15440.
15) (S)-Hydroxydecanoyl-CoA <=> 3-Oxodecanoyl-CoA. (S)-Hydroxydecanoyl-CoA + NAD+ <=> 3-Oxodecanoyl-CoA + NADH + H+ (R04743, EC 1.1.1.35). Catalysed by 3-hydroxyacyl-CoA dehydrogenase: Q433_17985.
16) 3-Oxodecanoyl-CoA <=> Octanoyl-CoA + Acetyl-CoA. Octanoyl-CoA + Acetyl-CoA <=> CoA + 3-Oxodecanoyl-CoA (R03778, EC 2.3.1.16). Catalysed by acetyl-CoA acyltransferase: Q433_17980.
17) Octanoyl-CoA <=> trans-Oct-2-enoyl-CoA. Reaction R03777. No gene is listed for this step.
18) trans-Oct-2-enoyl-CoA <=> (S)-3-Hydroxyoctanoyl-CoA. (S)-3-Hydroxyoctanoyl-CoA <=> trans-Oct-2-enoyl-CoA + H2O (R04746, EC 4.2.1.17). Catalysed by enoyl-CoA hydratase: Q433_15440.
19) (S)-3-Hydroxyoctanoyl-CoA <=> 3-Oxooctanoyl-CoA. (S)-3-Hydroxyoctanoyl-CoA + NAD+ <=> 3-Oxooctanoyl-CoA + NADH + H+ (R04745, EC 1.1.1.35). Catalysed by 3-hydroxyacyl-CoA dehydrogenase: Q433_17985.
20) 3-Oxooctanoyl-CoA <=> Hexanoyl-CoA + Acetyl-CoA. Hexanoyl-CoA + Acetyl-CoA <=> CoA + 3-Oxooctanoyl-CoA (R04747, EC 2.3.1.16). Catalysed by acetyl-CoA acyltransferase: Q433_17980.
21) Hexanoyl-CoA <=> trans-Hex-2-enoyl-CoA. Hexanoyl-CoA + FAD <=> trans-Hex-2-enoyl-CoA + FADH2 (R04751, EC 1.3.8.1). Catalysed by butyryl-CoA dehydrogenase: Q433_20440.
22) trans-Hex-2-enoyl-CoA <=> (S)-Hydroxyhexanoyl-CoA. Reaction R04749. No gene is listed for this step.
23) (S)-Hydroxyhexanoyl-CoA <=> 3-Oxohexanoyl-CoA. (S)-Hydroxyhexanoyl-CoA + NAD+ <=> 3-Oxohexanoyl-CoA + NADH + H+ (R04748, EC 1.1.1.35). Catalysed by 3-hydroxyacyl-CoA dehydrogenase: Q433_17985.
24) 3-Oxohexanoyl-CoA <=> Butanoyl-CoA + Acetyl-CoA. Acetyl-CoA + Butanoyl-CoA <=> CoA + 3-Oxohexanoyl-CoA (R01177, EC 2.3.1.16, 2.3.1.9). Catalysed by acetyl-CoA C-acetyltransferase: Q433_05860, Q433_13210; acetyl-CoA acyltransferase: Q433_17980.
25) Butanoyl-CoA <=> Crotonoyl-CoA. Butanoyl-CoA + FAD <=> FADH2 + Crotonoyl-CoA (R01175, EC 1.3.8.1). Catalysed by butyryl-CoA dehydrogenase: Q433_20440.
26) Crotonoyl-CoA <=> (S)-3-Hydroxybutanoyl-CoA. (S)-3-Hydroxybutanoyl-CoA <=> Crotonoyl-CoA + H2O (R03026, EC 4.2.1.150, 4.2.1.17). Catalysed by short-chain-enoyl-CoA hydratase: Q433_10765; enoyl-CoA hydratase: Q433_15440.
27) (S)-3-Hydroxybutanoyl-CoA <=> Acetoacetyl-CoA. (S)-3-Hydroxybutanoyl-CoA + NAD+ <=> Acetoacetyl-CoA + NADH + H+ (R01975, EC 1.1.1.35). Catalysed by 3-hydroxyacyl-CoA dehydrogenase: Q433_17985.
28) Acetoacetyl-CoA <=> Acetyl-CoA. 2 Acetyl-CoA <=> CoA + Acetoacetyl-CoA (R00238, EC 2.3.1.16, 2.3.1.9). Catalysed by acetyl-CoA C-acetyltransferase: Q433_05860, Q433_13210; acetyl-CoA acyltransferase: Q433_17980.

## Heme biosynthesis, plants and bacteria, glutamate => heme (module M00121, partly present)
1) L-Glutamate <=> L-Glutamyl-tRNA(Glu). tRNA(Glu) + L-Glutamate + ATP <=> L-Glutamyl-tRNA(Glu) + Diphosphate + AMP (R05578, EC 6.1.1.24). Catalysed by nondiscriminating glutamyl-tRNA synthetase: Q433_00630.
2) L-Glutamyl-tRNA(Glu) <=> (S)-4-Amino-5-oxopentanoate. Reaction R04109 (Q433_15205), as in step 1 of module M00926.
3) (S)-4-Amino-5-oxopentanoate <=> 5-Aminolevulinate. Reaction R02272 (Q433_04855, Q433_15180), as in step 2 of module M00926.
4) 5-Aminolevulinate <=> Porphobilinogen. Reaction R00036 (Q433_15185), as in step 3 of module M00926.
5) Porphobilinogen <=> Hydroxymethylbilane. Reaction R00084 (Q433_15195), as in step 4 of module M00926.
6) Hydroxymethylbilane <=> Uroporphyrinogen III. Reaction R03165 (Q433_06965, Q433_15190, Q433_01965), as in step 5 of module M00926.
7) Uroporphyrinogen III <=> Coproporphyrinogen III. Reaction R03197 (Q433_05725), as in step 6 of module M00926.
8) Coproporphyrinogen III <=> Protoporphyrinogen IX. Coproporphyrinogen III + 2 S-Adenosyl-L-methionine <=> Protoporphyrinogen IX + 2 CO2 + 2 L-Methionine + 2 5'-Deoxyadenosine (R06895, EC 1.3.98.3). Catalysed by oxygen-independent coproporphyrinogen III oxidase: Q433_05555, Q433_13945.
9) Protoporphyrinogen IX <=> Protoporphyrin. Protoporphyrinogen IX + 3 Oxygen <=> Protoporphyrin + 3 Hydrogen peroxide (R03222, EC 1.3.3.4). Catalysed by protoporphyrinogen/coproporphyrinogen III oxidase: Q433_05740.
10) Protoporphyrin <=> Heme. Protoporphyrin + Fe2+ <=> Heme + 2 H+ (R00310, EC 4.98.1.1). Catalysed by protoporphyrin/coproporphyrin ferrochelatase: Q433_05735.

## Lysine biosynthesis, succinyl-DAP pathway, aspartate => lysine (module M00016, partly present)
1) L-Aspartate <=> 4-Phospho-L-aspartate. Reaction R00480 (Q433_02260, Q433_09545, Q433_15395), as in step 1 of module M00525.
2) 4-Phospho-L-aspartate <=> L-Aspartate 4-semialdehyde. Reaction R02291 (Q433_09540), as in step 2 of module M00525.
3) L-Aspartate 4-semialdehyde <=> (2S,4S)-4-Hydroxy-2,3,4,5-tetrahydrodipicolinate. Reaction R10147 (Q433_09550), as in step 3 of module M00525.
4) (2S,4S)-4-Hydroxy-2,3,4,5-tetrahydrodipicolinate <=> 2,3,4,5-Tetrahydrodipicolinate. Reaction R04198 (Q433_12255), as in step 4 of module M00525. Alternatively: Reaction R04199 (Q433_12255), as in step 4 of module M00525.
5) 2,3,4,5-Tetrahydrodipicolinate <=> N-Succinyl-2-L-amino-6-oxoheptanedioate. Reaction R04365. No gene is listed for this step.
6) N-Succinyl-2-L-amino-6-oxoheptanedioate <=> N-Succinyl-LL-2,6-diaminoheptanedioate. N-Succinyl-LL-2,6-diaminoheptanedioate + 2-Oxoglutarate <=> N-Succinyl-2-L-amino-6-oxoheptanedioate + L-Glutamate (R04475, EC 2.6.1.17). Catalysed by acetylornithine/N-succinyldiaminopimelate aminotransferase: argD.
7) N-Succinyl-LL-2,6-diaminoheptanedioate <=> LL-2,6-Diaminoheptanedioate. N-Succinyl-LL-2,6-diaminoheptanedioate + H2O <=> Succinate + LL-2,6-Diaminoheptanedioate (R02734, EC 3.5.1.18). Catalysed by succinyl-diaminopimelate desuccinylase: Q433_16270.
8) LL-2,6-Diaminoheptanedioate <=> meso-2,6-Diaminoheptanedioate. Reaction R02735 (Q433_17600), as in step 8 of module M00525.
9) meso-2,6-Diaminoheptanedioate <=> L-Lysine. Reaction R00451 (Q433_12760), as in step 9 of module M00525.

## Histidine biosynthesis, PRPP => histidine (module M00026, partly present)
1) 5-Phospho-alpha-D-ribose 1-diphosphate <=> 1-(5-Phospho-D-ribosyl)-ATP. 1-(5-Phospho-D-ribosyl)-ATP + Diphosphate <=> ATP + 5-Phospho-alpha-D-ribose 1-diphosphate (R01071, EC 2.4.2.17). Catalysed by ATP phosphoribosyltransferase: Q433_19120; ATP phosphoribosyltransferase regulatory subunit: Q433_19125.
2) 1-(5-Phospho-D-ribosyl)-ATP <=> Phosphoribosyl-AMP. Reaction R04035. No gene is listed for this step.
3) Phosphoribosyl-AMP <=> 5-(5-Phospho-D-ribosylaminoformimino)-1-(5-phosphoribosyl)-imidazole-4-carboxamide. Reaction R04037. No gene is listed for this step.
4) 5-(5-Phospho-D-ribosylaminoformimino)-1-(5-phosphoribosyl)-imidazole-4-carboxamide <=> N-(5'-Phospho-D-1'-ribulosylformimino)-5-amino-1-(5''-phospho-D-ribosyl)-4-imidazolecarboxamide (R04640, EC 5.3.1.16). Catalysed by phosphoribosylformimino-5-aminoimidazole carboxamide ribotide isomerase: Q433_19100.
5) N-(5'-Phospho-D-1'-ribulosylformimino)-5-amino-1-(5''-phospho-D-ribosyl)-4-imidazolecarboxamide <=> D-erythro-1-(Imidazol-4-yl)glycerol 3-phosphate. N-(5'-Phospho-D-1'-ribulosylformimino)-5-amino-1-(5''-phospho-D-ribosyl)-4-imidazolecarboxamide + L-Glutamine <=> D-erythro-1-(Imidazol-4-yl)glycerol 3-phosphate + 1-(5'-Phosphoribosyl)-5-amino-4-imidazolecarboxamide + L-Glutamate (R04558, EC 4.3.2.10). Catalysed by imidazole glycerol-phosphate synthase subunit HisF: Q433_19095; imidazole glycerol-phosphate synthase subunit HisH: Q433_19105.
6) D-erythro-1-(Imidazol-4-yl)glycerol 3-phosphate <=> 3-(Imidazol-4-yl)-2-oxopropyl phosphate. D-erythro-1-(Imidazol-4-yl)glycerol 3-phosphate <=> 3-(Imidazol-4-yl)-2-oxopropyl phosphate + H2O (R03457, EC 4.2.1.19). Catalysed by imidazoleglycerol-phosphate dehydratase: hisB (Q433_19110).
7) 3-(Imidazol-4-yl)-2-oxopropyl phosphate <=> L-Histidinol phosphate. L-Histidinol phosphate + 2-Oxoglutarate <=> 3-(Imidazol-4-yl)-2-oxopropyl phosphate + L-Glutamate (R03243, EC 2.6.1.9). Catalysed by histidinol-phosphate aminotransferase: Q433_12325.
8) L-Histidinol phosphate <=> L-Histidinol. L-Histidinol phosphate + H2O <=> L-Histidinol + Orthophosphate (R03013, EC 3.1.3.15). Catalysed by histidinol-phosphatase (PHP family): Q433_16075.
9) L-Histidinol <=> L-Histidinal. L-Histidinol + NAD+ <=> L-Histidinal + NADH + H+ (R03012, EC 1.1.1.23). Catalysed by histidinol dehydrogenase: Q433_19115.
10) L-Histidinal <=> L-Histidine. L-Histidinal + H2O + NAD+ <=> L-Histidine + NADH + H+ (R01163, EC 1.1.1.23). Catalysed by histidinol dehydrogenase: Q433_19115.

## Pimeloyl-ACP biosynthesis, BioC-BioH pathway, malonyl-ACP => pimeloyl-ACP (module M00572, partly present)
1) Malonyl-[acyl-carrier protein] <=> Malonyl-[acp] methyl ester. Reaction R09543. No gene is listed for this step.
2) Malonyl-[acp] methyl ester <=> 3-Ketoglutaryl-[acp] methyl ester. Malonyl-[acp] methyl ester + Malonyl-[acyl-carrier protein] <=> 3-Ketoglutaryl-[acp] methyl ester + CO2 + Acyl-carrier protein (R10115, EC 2.3.1.179). Catalysed by 3-oxoacyl-[acyl-carrier-protein] synthase II: Q433_06405.
3) 3-Ketoglutaryl-[acp] methyl ester <=> 3-Hydroxyglutaryl-[acp] methyl ester. 3-Ketoglutaryl-[acp] methyl ester + NADPH + H+ <=> 3-Hydroxyglutaryl-[acp] methyl ester + NADP+ (R10116, EC 1.1.1.100). Catalysed by 3-oxoacyl-[acyl-carrier protein] reductase: Q433_09110, fabG, Q433_14380, Q433_18025.
4) 3-Hydroxyglutaryl-[acp] methyl ester <=> Enoylglutaryl-[acp] methyl ester. 3-Hydroxyglutaryl-[acp] methyl ester <=> Enoylglutaryl-[acp] methyl ester + H2O (R10117, EC 4.2.1.59). Catalysed by 3-hydroxyacyl-[acyl-carrier-protein] dehydratase: Q433_02390, Q433_19960.
5) Enoylglutaryl-[acp] methyl ester <=> Glutaryl-[acp] methyl ester. Enoylglutaryl-[acp] methyl ester + NADPH + H+ <=> Glutaryl-[acp] methyl ester + NADP+ (R10118, EC 1.3.1.10). Catalysed by enoyl-[acyl-carrier protein] reductase I: Q433_06620.
6) Glutaryl-[acp] methyl ester <=> 3-Ketopimeloyl-[acp] methyl ester. Glutaryl-[acp] methyl ester + Malonyl-[acyl-carrier protein] <=> 3-Ketopimeloyl-[acp] methyl ester + CO2 + Acyl-carrier protein (R10119, EC 2.3.1.179). Catalysed by 3-oxoacyl-[acyl-carrier-protein] synthase II: Q433_06405.
7) 3-Ketopimeloyl-[acp] methyl ester <=> 3-Hydroxypimeloyl-[acp] methyl ester. 3-Ketopimeloyl-[acp] methyl ester + NADPH + H+ <=> 3-Hydroxypimeloyl-[acp] methyl ester + NADP+ (R10120, EC 1.1.1.100). Catalysed by 3-oxoacyl-[acyl-carrier protein] reductase: Q433_09110, fabG, Q433_14380, Q433_18025.
8) 3-Hydroxypimeloyl-[acp] methyl ester <=> Enoylpimeloyl-[acp] methyl ester. 3-Hydroxypimeloyl-[acp] methyl ester <=> Enoylpimeloyl-[acp] methyl ester + H2O (R10121, EC 4.2.1.59). Catalysed by 3-hydroxyacyl-[acyl-carrier-protein] dehydratase: Q433_02390, Q433_19960.
9) Enoylpimeloyl-[acp] methyl ester <=> Pimeloyl-[acyl-carrier protein] methyl ester. Enoylpimeloyl-[acp] methyl ester + NADPH + H+ <=> Pimeloyl-[acyl-carrier protein] methyl ester + NADP+ (R10122, EC 1.3.1.10). Catalysed by enoyl-[acyl-carrier protein] reductase I: Q433_06620.
10) Pimeloyl-[acyl-carrier protein] methyl ester <=> Pimeloyl-[acyl-carrier protein]. Reaction R09725. No gene is listed for this step.

## Tryptophan biosynthesis, chorismate => tryptophan (module M00023, partly present)
1) Chorismate <=> Anthranilate. Chorismate + Ammonia <=> Anthranilate + Pyruvate + H2O (R00985, EC 4.1.3.27). Catalysed by anthranilate synthase component I: Q433_12355. Alternatively: Chorismate + L-Glutamine <=> Anthranilate + Pyruvate + L-Glutamate (R00986, EC 4.1.3.27). Catalysed by anthranilate synthase component I: Q433_12355.
2) Anthranilate <=> N-(5-Phospho-D-ribosyl)anthranilate. N-(5-Phospho-D-ribosyl)anthranilate + Diphosphate <=> Anthranilate + 5-Phospho-alpha-D-ribose 1-diphosphate (R01073, EC 2.4.2.18). Catalysed by anthranilate phosphoribosyltransferase: trpD (Q433_12350).
3) N-(5-Phospho-D-ribosyl)anthranilate <=> 1-(2-Carboxyphenylamino)-1-deoxy-D-ribulose 5-phosphate (R03509, EC 5.3.1.24). Catalysed by phosphoribosylanthranilate isomerase: Q433_12340.
4) 1-(2-Carboxyphenylamino)-1-deoxy-D-ribulose 5-phosphate <=> Indoleglycerol phosphate. 1-(2-Carboxyphenylamino)-1-deoxy-D-ribulose 5-phosphate <=> Indoleglycerol phosphate + CO2 + H2O (R03508, EC 4.1.1.48). Catalysed by indole-3-glycerol phosphate synthase: Q433_12345.
5) Indoleglycerol phosphate <=> L-Tryptophan. L-Serine + Indoleglycerol phosphate <=> L-Tryptophan + D-Glyceraldehyde 3-phosphate + H2O (R02722, EC 4.2.1.20). Catalysed by tryptophan synthase alpha chain: Q433_12330; tryptophan synthase beta chain: Q433_12335.

## De novo pyrimidine biosynthesis, glutamine (+ PRPP) => UMP (module M00051, partly present)
1) L-Glutamine <=> Carbamoyl phosphate. 2 ATP + L-Glutamine + HCO3- + H2O <=> 2 ADP + Orthophosphate + L-Glutamate + Carbamoyl phosphate (R00575, EC 6.3.5.5). Catalysed by carbamoyl-phosphate synthase large subunit: Q433_06350, Q433_08905; carbamoyl-phosphate synthase small subunit: Q433_06345, Q433_08900.
2) Carbamoyl phosphate <=> N-Carbamoyl-L-aspartate. Carbamoyl phosphate + L-Aspartate <=> Orthophosphate + N-Carbamoyl-L-aspartate (R01397, EC 2.1.3.2). Catalysed by aspartate carbamoyltransferase catalytic subunit: Q433_08890.
3) N-Carbamoyl-L-aspartate <=> (S)-Dihydroorotate. (S)-Dihydroorotate + H2O <=> N-Carbamoyl-L-aspartate (R01993, EC 3.5.2.3). Catalysed by dihydroorotase: Q433_08895.
4) (S)-Dihydroorotate <=> Orotate. (S)-Dihydroorotate + NAD+ <=> Orotate + H+ + NADH (R01869, EC 1.3.1.14). Catalysed by dihydroorotate dehydrogenase electron transfer subunit: Q433_08910; dihydroorotate dehydrogenase (NAD+) catalytic subunit: Q433_08915.
5) Orotate + 5-Phospho-alpha-D-ribose 1-diphosphate <=> Orotidine 5'-phosphate. Orotidine 5'-phosphate + Diphosphate <=> Orotate + 5-Phospho-alpha-D-ribose 1-diphosphate (R01870, EC 2.4.2.10). Catalysed by orotate phosphoribosyltransferase: Q433_08925.
6) Orotidine 5'-phosphate <=> UMP. Orotidine 5'-phosphate <=> UMP + CO2 (R00965, EC 4.1.1.23). Catalysed by orotidine-5'-phosphate decarboxylase: Q433_08920.

## Leucine degradation, leucine => acetoacetate + acetyl-CoA (module M00036, partly present)
1) L-Leucine <=> 4-Methyl-2-oxopentanoate. L-Leucine + 2-Oxoglutarate <=> 4-Methyl-2-oxopentanoate + L-Glutamate (R01090, EC 2.6.1.42). Catalysed by branched-chain amino acid aminotransferase: Q433_01460, Q433_21255.
2) 4-Methyl-2-oxopentanoate + Enzyme N6-(lipoyl)lysine => [Dihydrolipoyllysine-residue (2-methylpropanoyl)transferase] S-(3-methylbutanoyl)dihydrolipoyllysine. 4-Methyl-2-oxopentanoate + Thiamin diphosphate <=> 3-Methyl-1-hydroxybutyl-ThPP + CO2 (R07601, EC 1.2.4.4). Catalysed by 2-oxoisovalerate dehydrogenase E1 component subunit alpha: Q433_13150; 2-oxoisovalerate dehydrogenase E1 component subunit beta: Q433_13145. Then: 3-Methyl-1-hydroxybutyl-ThPP + Enzyme N6-(lipoyl)lysine <=> [Dihydrolipoyllysine-residue (2-methylpropanoyl)transferase] S-(3-methylbutanoyl)dihydrolipoyllysine + Thiamin diphosphate (R07602, EC 1.2.4.4). Catalysed by 2-oxoisovalerate dehydrogenase E1 component subunit alpha: Q433_13150; 2-oxoisovalerate dehydrogenase E1 component subunit beta: Q433_13145.
3) [Dihydrolipoyllysine-residue (2-methylpropanoyl)transferase] S-(3-methylbutanoyl)dihydrolipoyllysine <=> 3-Methylbutanoyl-CoA + Enzyme N6-(dihydrolipoyl)lysine. 3-Methylbutanoyl-CoA + Enzyme N6-(dihydrolipoyl)lysine <=> CoA + [Dihydrolipoyllysine-residue (2-methylpropanoyl)transferase] S-(3-methylbutanoyl)dihydrolipoyllysine (R04097, EC 2.3.1.168). Catalysed by 2-oxoisovalerate dehydrogenase E2 component (dihydrolipoyl transacylase): Q433_13140.
4) Enzyme N6-(dihydrolipoyl)lysine <=> Enzyme N6-(lipoyl)lysine. Reaction R07618 (acoL, Q433_08365, Q433_13155), as in step 6 of module M00009.
5) From the product of step 3: 3-Methylbutanoyl-CoA <=> 3-Methylcrotonyl-CoA. Reaction R04095. No gene is listed for this step.
6) 3-Methylcrotonyl-CoA <=> 3-Methylglutaconyl-CoA. Reaction R04138. No gene is listed for this step.
7) 3-Methylglutaconyl-CoA <=> (S)-3-Hydroxy-3-methylglutaryl-CoA. Reaction R02085. No gene is listed for this step.
8) (S)-3-Hydroxy-3-methylglutaryl-CoA <=> Acetoacetate. (S)-3-Hydroxy-3-methylglutaryl-CoA <=> Acetyl-CoA + Acetoacetate (R01360, EC 4.1.3.4). Catalysed by hydroxymethylglutaryl-CoA lyase: Q433_10770.

## Purine degradation, xanthine => urea (module M00546, partly present)
1) Xanthine <=> Urate. Reaction R02103 (Q433_17775, Q433_17780, Q433_17770), as in step 7 of module M00958.
2) Urate <=> 5-Hydroxyisourate. Urate + Oxygen + H2O <=> 5-Hydroxyisourate + Hydrogen peroxide (R02106, EC 1.7.3.3). Catalysed by urate oxidase / 2-oxo-4-hydroxy-4-carboxy-5-ureidoimidazoline decarboxylase: Q433_17750.
3) 5-Hydroxyisourate <=> 5-Hydroxy-2-oxo-4-ureido-2,5-dihydro-1H-imidazole-5-carboxylate. 5-Hydroxyisourate + H2O <=> 5-Hydroxy-2-oxo-4-ureido-2,5-dihydro-1H-imidazole-5-carboxylate (R06601, EC 3.5.2.17). Catalysed by 5-hydroxyisourate hydrolase: Q433_17755.
4) 5-Hydroxy-2-oxo-4-ureido-2,5-dihydro-1H-imidazole-5-carboxylate <=> (S)-Allantoin. 5-Hydroxy-2-oxo-4-ureido-2,5-dihydro-1H-imidazole-5-carboxylate <=> (S)-Allantoin + CO2 (R06604, EC 4.1.1.97). Catalysed by urate oxidase / 2-oxo-4-hydroxy-4-carboxy-5-ureidoimidazoline decarboxylase: Q433_17750.
5) (S)-Allantoin <=> Allantoate. (S)-Allantoin + H2O <=> Allantoate (R02425, EC 3.5.2.5). Catalysed by allantoinase: Q433_17730.
6) Allantoate <=> Urea. Reaction R02422. No gene is listed for this step.

## Guanine ribonucleotide biosynthesis, IMP => GDP,GTP (module M00050, partly present)
1) IMP <=> Xanthosine 5'-phosphate. Reaction R01130. No gene is listed for this step.
2) Xanthosine 5'-phosphate <=> GMP. ATP + Xanthosine 5'-phosphate + Ammonia <=> AMP + Diphosphate + GMP (R01230, EC 6.3.5.2). Catalysed by GMP synthase (glutamine-hydrolysing): Q433_03600. Alternatively: ATP + Xanthosine 5'-phosphate + L-Glutamine + H2O <=> AMP + Diphosphate + GMP + L-Glutamate (R01231, EC 6.3.5.2). Catalysed by GMP synthase (glutamine-hydrolysing): Q433_03600.
3) GMP <=> GDP. ATP + GMP <=> ADP + GDP (R00332, EC 2.7.4.8). Catalysed by guanylate kinase: Q433_08995.
4) GDP <=> GTP. ATP + GDP <=> ADP + GTP (R00330, EC 2.7.4.6). Catalysed by nucleoside-diphosphate kinase: Q433_12385.

## Glucuronate degradation, glucuronate => pyruvate + glyceraldehyde-3P (module M00061, partly present)
1) D-Glucuronate <=> D-Fructuronate (R01482, EC 5.3.1.12). Catalysed by glucuronate isomerase: Q433_07015.
2) D-Fructuronate <=> D-Mannonate. Reaction R02454. No gene is listed for this step.
3) D-Mannonate <=> 2-Dehydro-3-deoxy-D-gluconate. D-Mannonate <=> 2-Dehydro-3-deoxy-D-gluconate + H2O (R05606, EC 4.2.1.8). Catalysed by mannonate dehydratase: Q433_07035.
4) 2-Dehydro-3-deoxy-D-gluconate <=> 2-Dehydro-3-deoxy-6-phospho-D-gluconate. Reaction R01541 (Q433_12055), as in step 4 of module M00631.
5) 2-Dehydro-3-deoxy-6-phospho-D-gluconate <=> Pyruvate + D-Glyceraldehyde 3-phosphate. Reaction R05605 (Q433_12050), as in step 5 of module M00631.

## Phenylalanine biosynthesis, chorismate => phenylpyruvate => phenylalanine (module M00024, partly present)
1) Chorismate <=> Prephenate (R01715, EC 5.4.99.5). Catalysed by chorismate mutase: Q433_12360; chorismate mutase: Q433_15050; 3-deoxy-7-phosphoheptulonate synthase / chorismate mutase: Q433_16155.
2) Prephenate <=> Phenylpyruvate. Prephenate <=> Phenylpyruvate + H2O + CO2 (R01373, EC 4.2.1.51). Catalysed by prephenate dehydratase: Q433_15045.
3) Phenylpyruvate <=> L-Phenylalanine. L-Phenylalanine + 2-Oxoglutarate <=> Phenylpyruvate + L-Glutamate (R00694, EC 2.6.1.1, 2.6.1.9). Catalysed by aspartate aminotransferase: Q433_12195; histidinol-phosphate aminotransferase: Q433_12325; aspartate aminotransferase: Q433_05420.

## Tyrosine biosynthesis, chorismate => HPP => tyrosine (module M00025, partly present)
1) Chorismate <=> Prephenate. Reaction R01715 (Q433_12360, Q433_15050, Q433_16155), as in step 1 of module M00024.
2) Prephenate <=> 3-(4-Hydroxyphenyl)pyruvate. Prephenate + NAD+ <=> 3-(4-Hydroxyphenyl)pyruvate + CO2 + NADH + H+ (R01728, EC 1.3.1.12). Catalysed by prephenate dehydrogenase: Q433_12320.
3) 3-(4-Hydroxyphenyl)pyruvate <=> L-Tyrosine. L-Tyrosine + 2-Oxoglutarate <=> 3-(4-Hydroxyphenyl)pyruvate + L-Glutamate (R00734, EC 2.6.1.1, 2.6.1.9). Catalysed by aspartate aminotransferase: Q433_12195; histidinol-phosphate aminotransferase: Q433_12325; aspartate aminotransferase: Q433_05420.

## GABA (gamma-Aminobutyrate) shunt (module M00027, partly present)
1) L-Glutamate <=> 4-Aminobutanoate. Reaction R00261. No gene is listed for this step.
2) 4-Aminobutanoate <=> Succinate semialdehyde. 4-Aminobutanoate + 2-Oxoglutarate <=> Succinate semialdehyde + L-Glutamate (R01648, EC 2.6.1.19). Catalysed by 4-aminobutyrate aminotransferase / (S)-3-amino-2-methylpropionate transaminase / 5-aminovalerate transaminase: Q433_02320.
3) Succinate semialdehyde <=> Succinate. Succinate semialdehyde + NAD+ + H2O <=> Succinate + NADH + H+ (R00713, EC 1.2.1.16). Catalysed by succinate-semialdehyde dehydrogenase / glutarate-semialdehyde dehydrogenase: gabD (Q433_02325). Alternatively: Succinate semialdehyde + NADP+ + H2O <=> Succinate + NADPH + H+ (R00714, EC 1.2.1.16, 1.2.1.79). Catalysed by succinate-semialdehyde dehydrogenase / glutarate-semialdehyde dehydrogenase: gabD.

## Coenzyme M biosynthesis (module M00358, partly present)
1) Phosphoenolpyruvate <=> (2R)-O-Phospho-3-sulfolactate. (2R)-O-Phospho-3-sulfolactate <=> Sulfite + Phosphoenolpyruvate (R07476, EC 4.4.1.19). Catalysed by phosphosulfolactate synthase: Q433_06185.
2) (2R)-O-Phospho-3-sulfolactate <=> (2R)-3-Sulfolactate. (2R)-O-Phospho-3-sulfolactate + H2O <=> (2R)-3-Sulfolactate + Orthophosphate (R05789, EC 3.1.3.71). Catalysed by 2-phosphosulfolactate phosphatase: Q433_06180.
3) (2R)-3-Sulfolactate <=> 3-Sulfopyruvate. (2R)-3-Sulfolactate + NAD+ <=> 3-Sulfopyruvate + NADH + H+ (R07136, EC 1.1.1.37). Catalysed by malate dehydrogenase: Q433_15775.
4) 3-Sulfopyruvate <=> Sulfoacetaldehyde. Reaction R05774. No gene is listed for this step.
5) Sulfoacetaldehyde <=> Coenzyme M. Reaction R09153. No gene is listed for this step.

## C1-unit interconversion, prokaryotes (module M00140, partly present)
1) Tetrahydrofolate <=> 5,10-Methylenetetrahydrofolate. 5,10-Methylenetetrahydrofolate + Glycine + H2O <=> Tetrahydrofolate + L-Serine (R00945, EC 2.1.2.1). Catalysed by glycine hydroxymethyltransferase: Q433_20285.
